One subsystem of Lactobacillus farciminis strain CNCM-I-3699-S (Tjmoutinho/Lactobacillus), a genome-scale metabolic model of Companilactobacillus farciminis: 6 reactions and 5 genes.
The model file names no subsystems; reactions are grouped by the subsystem or pathway that their identifiers have in BiGG, VMH, KEGG or MetaCyc, so a group may be only a fragment of its pathway.

1. ATP:thiamine diphosphotransferase, EC 2.7.6.2
   ATP + Thiamin <-> AMP + TPP + H+  (cytosol)
   Genes: 1612_._27_._peg_._1759

2. ATP:thiamin-phosphate phosphotransferase, EC 2.7.4.16
   ATP + H+ + Thiamine phosphate <-> ADP + TPP  (cytosol)
   Genes: 1612_._27_._peg_._1977

3. Thiamin hydrolase, EC 3.5.99.2
   H2O + Thiamin -> H+ + Toxopyrimidine + 4-Methyl-5--2-hydroxyethyl-thiazole  (cytosol)
   Genes: 1612_._27_._peg_._804

4. ATP:4-amino-5-hydroxymethyl-2-methylpyrimidine 5-phosphotransferase, EC 2.7.1.49
   ATP + Toxopyrimidine <-> ADP + H+ + 4-Amino-5-phosphomethyl-2-methylpyrimidine  (cytosol)
   Genes: 1612_._27_._peg_._782

5. ATP:4-amino-2-methyl-5-phosphomethylpyrimidine phosphotransferase, EC 2.7.4.7
   ATP + H+ + 4-Amino-5-phosphomethyl-2-methylpyrimidine <-> ADP + 4-Amino-2-methyl-5-diphosphomethylpyrimidine  (cytosol)
   Genes: 1612_._27_._peg_._782

6. 1-Deoxy-D-xylulose-5-phosphate pyruvate-lyase (carboxylating), EC 2.2.1.7
   Pyruvate + H+ + Glyceraldehyde3-phosphate -> CO2 + 1-deoxy-D-xylulose5-phosphate  (cytosol)
   Genes: 1612_._27_._peg_._805

Subsystem: Thiamine metabolism